AGORA2 Escherichia coli EC302 04: Transport, periplasmatic (part 5 of 6)
Organism: Escherichia coli EC302 04
1156 reactions.

771. D-Mannitol diffusion extracellular to periplasm (MNLtex)
   D-Mannitol [extracellular space] ⇌ D-Mannitol [periplasm]

772. mannitol transport via PEP:Pyr PTS, periplasmatic (MNLptspp)
   D-Mannitol [periplasm] + Phosphoenolpyruvate [cytosol] → D-Mannitol 1-phosphate [cytosol] + Pyruvate [cytosol]

773. 3-(n-Morpholino)Propanesulfonic Acid diffusion extracellular to periplasm (MOPStex)
   3-(n-Morpholino)Propanesulfonic Acid [extracellular space] ⇌ 3-(n-Morpholino)Propanesulfonic Acid [periplasm]

774. MOPS transport via ABC system, periplasmatic (MOPSabcpp)
   ATP [cytosol] + Water [cytosol] + 3-(n-Morpholino)Propanesulfonic Acid [periplasm] → ADP [cytosol] + proton [cytosol] + 3-(n-Morpholino)Propanesulfonic Acid [cytosol] + hydrogenphosphate [cytosol]

775. Menaquinone 7 secretion, periplasmatic (MQN7tepp)
   Menaquinone 7 [cytosol] → Menaquinone 7 [periplasm]

776. Menaquinone 7 diffusion extracellular to periplasm (MQN7tex)
   Menaquinone 7 [extracellular space] ⇌ Menaquinone 7 [periplasm]

777. Morphine 3-Glucuronide diffusion extracellular to periplasm (MRPHN_3GLCtex)
   Morphine 3-Glucuronide [extracellular space] ⇌ Morphine 3-Glucuronide [periplasm]

778. Glucuronate transport in via proton symport Morphine 3-Glucuronide, periplasmatic (MRPHN_3GLCt2pp)
   proton [periplasm] + Morphine 3-Glucuronide [periplasm] → proton [cytosol] + Morphine 3-Glucuronide [cytosol]

779. Morphine 6-Glucuronide diffusion extracellular to periplasm (MRPHN_6GLCtex)
   Morphine 6-Glucuronide [extracellular space] ⇌ Morphine 6-Glucuronide [periplasm]

780. Glucuronate transport in via proton symport Morphine 6-Glucuronide, periplasmatic (MRPHN_6GLCt2pp)
   proton [periplasm] + Morphine 6-Glucuronide [periplasm] → proton [cytosol] + Morphine 6-Glucuronide [cytosol]

781. beta-glucuronidase reaction product export Morphine, periplasmatic (MRPHNtepp)
   Morphine [cytosol] → Morphine [periplasm]

782. Morphine diffusion extracellular to periplasm (MRPHNtex)
   Morphine [extracellular space] ⇌ Morphine [periplasm]

783. methanesulfonate diffusion extracellular to periplasm (MSO3tex)
   methanesulfonate [extracellular space] ⇌ methanesulfonate [periplasm]

784. methanesulfonate transport via ABC system (periplasm), periplasmatic (MSO3abcpp)
   ATP [cytosol] + Water [cytosol] + methanesulfonate [periplasm] → ADP [cytosol] + proton [cytosol] + methanesulfonate [cytosol] + hydrogenphosphate [cytosol]

785. Transport of Thf, Extracellular , periplasmatic (MTHFTepp)
   5-Methyltetrahydrofolate [cytosol] → 5-Methyltetrahydrofolate [periplasm]

786. Metronidazole Beta-D-Glucuronide diffusion extracellular to periplasm (MTZ_GLCtex)
   Metronidazole Beta-D-Glucuronide [extracellular space] ⇌ Metronidazole Beta-D-Glucuronide [periplasm]

787. Glucuronate transport in via proton symport Metronidazole Beta-D-Glucuronide, periplasmatic (MTZ_GLCt2pp)
   proton [periplasm] + Metronidazole Beta-D-Glucuronide [periplasm] → proton [cytosol] + Metronidazole Beta-D-Glucuronide [cytosol]

788. beta-glucuronidase reaction product export Metronidazole, periplasmatic (MTZtepp)
   Metronidazole [cytosol] → Metronidazole [periplasm]

789. Metronidazole diffusion extracellular to periplasm (MTZtex)
   Metronidazole [extracellular space] ⇌ Metronidazole [periplasm]

790. Sodium diffusion extracellular to periplasm (NA1tex)
   Sodium [extracellular space] ⇌ Sodium [periplasm]

791. Nicotinic acid transport by proton symport reversible, periplasmatic (NACt2rpp)
   proton [cytosol] + Nicotinate [cytosol] ⇌ proton [periplasm] + Nicotinate [periplasm]

792. Nicotinate diffusion extracellular to periplasm (NACtex)
   Nicotinate [extracellular space] ⇌ Nicotinate [periplasm]

793. Sodium Proton Antiporter (H:Na Is 1:1), periplasmatic (NAt3_1pp)
   proton [periplasm] + Sodium [cytosol] ⇌ proton [cytosol] + Sodium [periplasm]

794. Nicotinamide transport by proton symport reversible, periplasmatic (NCAMt2rpp)
   proton [cytosol] + Nicotinamide [cytosol] ⇌ proton [periplasm] + Nicotinamide [periplasm]

795. Nicotinamide diffusion extracellular to periplasm (NCAMtex)
   Nicotinamide [extracellular space] ⇌ Nicotinamide [periplasm]

796. Nitrosochloramphenicol diffusion extracellular to periplasm (NCHLPHNCLtex)
   Nitrosochloramphenicol [extracellular space] ⇌ Nitrosochloramphenicol [periplasm]

797. Transport of Ammonium ion, periplasmatic (NH4tbpp)
   Ammonium [periplasm] ⇌ Ammonium [cytosol]

798. Ammonium diffusion extracellular to periplasm (NH4tex)
   Ammonium [extracellular space] ⇌ Ammonium [periplasm]

799. NMN diffusion extracellular to periplasm (NMNtex)
   NMN [extracellular space] ⇌ NMN [periplasm]

800. NMN permease, periplasmatic (NMNPpp)
   NMN [periplasm] → NMN [cytosol]

801. Nitrite diffusion extracellular to periplasm (NO2tex)
   Nitrite [extracellular space] ⇌ Nitrite [periplasm]

802. nitrite transport in via proton symport, irreversible, periplasmatic (NO2t2pp)
   proton [periplasm] + Nitrite [periplasm] → proton [cytosol] + Nitrite [cytosol]

803. nitrate transport in via nitrite antiport, periplasmatic (NO3t7pp)
   Nitrite [cytosol] + Nitrate [periplasm] → Nitrite [periplasm] + Nitrate [cytosol]

804. Nitrate diffusion extracellular to periplasm (NO3tex)
   Nitrate [extracellular space] ⇌ Nitrate [periplasm]

805. nitrate transport via ABC system, periplasmatic (NO3abcpp), EC 3.6.3.26
   ATP [cytosol] + Water [cytosol] + Nitrate [periplasm] → ADP [cytosol] + proton [cytosol] + Nitrate [cytosol] + hydrogenphosphate [cytosol]

806. nitrate transport in via proton symport, periplasmatic (NO3t2pp)
   proton [periplasm] + Nitrate [periplasm] → proton [cytosol] + Nitrate [cytosol]

807. Nisoldipine (M5) Glucuronide diffusion extracellular to periplasm (NSLDP_M5_GLCtex)
   Nisoldipine (M5) Glucuronide [extracellular space] ⇌ Nisoldipine (M5) Glucuronide [periplasm]

808. Glucuronate transport in via proton symport Nisoldipine (M5) Glucuronide, periplasmatic (NSLDP_M5_GLCt2pp)
   proton [periplasm] + Nisoldipine (M5) Glucuronide [periplasm] → proton [cytosol] + Nisoldipine (M5) Glucuronide [cytosol]

809. beta-glucuronidase reaction product export Nisoldipine (M5), periplasmatic (NSLDP_M5tepp)
   Nisoldipine (M5) [cytosol] → Nisoldipine (M5) [periplasm]

810. Nisoldipine (M5) diffusion extracellular to periplasm (NSLDP_M5tex)
   Nisoldipine (M5) [extracellular space] ⇌ Nisoldipine (M5) [periplasm]

811. Norverapamil Glucuronide diffusion extracellular to periplasm (NVERP_GLCtex)
   Norverapamil Glucuronide [extracellular space] ⇌ Norverapamil Glucuronide [periplasm]

812. Glucuronate transport in via proton symport Norverapamil Glucuronide, periplasmatic (NVERP_GLCt2pp)
   proton [periplasm] + Norverapamil Glucuronide [periplasm] → proton [cytosol] + Norverapamil Glucuronide [cytosol]

813. Norverapamil diffusion extracellular to periplasm (NVERPtex)
   Norverapamil [extracellular space] ⇌ Norverapamil [periplasm]

814. Nitrazepam, Benzalin, Neozepam diffusion extracellular to periplasm (NZPtex)
   Nitrazepam, Benzalin, Neozepam [extracellular space] ⇌ Nitrazepam, Benzalin, Neozepam [periplasm]

815. N-Hydroxylated Phenacetin Glucuronide diffusion extracellular to periplasm (N_OH_PHTN_GLCtex)
   N-Hydroxylated Phenacetin Glucuronide [extracellular space] ⇌ N-Hydroxylated Phenacetin Glucuronide [periplasm]

816. Glucuronate transport in via proton symport N-Hydroxylated Phenacetin Glucuronide, periplasmatic (N_OH_PHTN_GLCt2pp)
   N-Hydroxylated Phenacetin Glucuronide [periplasm] + proton [periplasm] → N-Hydroxylated Phenacetin Glucuronide [cytosol] + proton [cytosol]

817. beta-glucuronidase reaction product export N-Hydroxylated Phenacetin, periplasmatic (N_OH_PHTNtepp)
   N-Hydroxylated Phenacetin [cytosol] → N-Hydroxylated Phenacetin [periplasm]

818. N-Hydroxylated Phenacetin diffusion extracellular to periplasm (N_OH_PHTNtex)
   N-Hydroxylated Phenacetin [extracellular space] ⇌ N-Hydroxylated Phenacetin [periplasm]

819. O2 transport in via diffusion, periplasmatic (O2t5ipp)
   O2 [periplasm] → O2 [cytosol]

820. O2 diffusion extracellular to periplasm (O2tex)
   O2 [extracellular space] ⇌ O2 [periplasm]

821. octadecanoate (n-C18:0) diffusion extracellular to periplasm (OCDCAtex)
   octadecanoate (n-C18:0) [extracellular space] ⇌ octadecanoate (n-C18:0) [periplasm]

822. Octadecanoate transport via proton symport, periplasmatic (OCDCAt2pp)
   proton [periplasm] + octadecanoate (n-C18:0) [periplasm] → proton [cytosol] + octadecanoate (n-C18:0) [cytosol]

823. O-Desmethylepigalantamine Glucuronide diffusion extracellular to periplasm (ODSM_EGLTMN_GLCtex)
   O-Desmethylepigalantamine Glucuronide [extracellular space] ⇌ O-Desmethylepigalantamine Glucuronide [periplasm]

824. Glucuronate transport in via proton symport O-Desmethylepigalantamine Glucuronide, periplasmatic (ODSM_EGLTMN_GLCt2pp)
   proton [periplasm] + O-Desmethylepigalantamine Glucuronide [periplasm] → proton [cytosol] + O-Desmethylepigalantamine Glucuronide [cytosol]

825. beta-glucuronidase reaction product export O-Desmethylepigalantamine, periplasmatic (ODSM_EGLTMNtepp)
   O-Desmethylepigalantamine [cytosol] → O-Desmethylepigalantamine [periplasm]

826. O-Desmethylepigalantamine diffusion extracellular to periplasm (ODSM_EGLTMNtex)
   O-Desmethylepigalantamine [extracellular space] ⇌ O-Desmethylepigalantamine [periplasm]

827. O-Desmethylgalantamine Glucuronide diffusion extracellular to periplasm (ODSM_GLTMN_GLCtex)
   O-Desmethylgalantamine Glucuronide [extracellular space] ⇌ O-Desmethylgalantamine Glucuronide [periplasm]

828. Glucuronate transport in via proton symport O-Desmethylgalantamine Glucuronide, periplasmatic (ODSM_GLTMN_GLCt2pp)
   proton [periplasm] + O-Desmethylgalantamine Glucuronide [periplasm] → proton [cytosol] + O-Desmethylgalantamine Glucuronide [cytosol]

829. beta-glucuronidase reaction product export O-Desmethylgalantamine, periplasmatic (ODSM_GLTMNtepp)
   O-Desmethylgalantamine [cytosol] → O-Desmethylgalantamine [periplasm]

830. O-Desmethylgalantamine diffusion extracellular to periplasm (ODSM_GLTMNtex)
   O-Desmethylgalantamine [extracellular space] ⇌ O-Desmethylgalantamine [periplasm]

831. Etravarine Monohydroxylated Glucuronide (M7) diffusion extracellular to periplasm (OH_ETR_GLCtex)
   Etravarine Monohydroxylated Glucuronide (M7) [extracellular space] ⇌ Etravarine Monohydroxylated Glucuronide (M7) [periplasm]

832. Glucuronate transport in via proton symport Etravarine Monohydroxylated Glucuronide (M7), periplasmatic (OH_ETR_GLCt2pp)
   proton [periplasm] + Etravarine Monohydroxylated Glucuronide (M7) [periplasm] → proton [cytosol] + Etravarine Monohydroxylated Glucuronide (M7) [cytosol]

833. beta-glucuronidase reaction product export Etravarine Monohydroxylated (M1  M2  M3), periplasmatic (OH_ETRtepp)
   Etravarine Monohydroxylated (M1, M2, M3) [cytosol] → Etravarine Monohydroxylated (M1, M2, M3) [periplasm]

834. Etravarine Monohydroxylated (M1, M2, M3) diffusion extracellular to periplasm (OH_ETRtex)
   Etravarine Monohydroxylated (M1, M2, M3) [extracellular space] ⇌ Etravarine Monohydroxylated (M1, M2, M3) [periplasm]

835. Phenobarbital O-Glucuronide diffusion extracellular to periplasm (OH_PBL_GLCtex)
   Phenobarbital O-Glucuronide [extracellular space] ⇌ Phenobarbital O-Glucuronide [periplasm]

836. Glucuronate transport in via proton symport Phenobarbital O-Glucuronide, periplasmatic (OH_PBL_GLCt2pp)
   proton [periplasm] + Phenobarbital O-Glucuronide [periplasm] → proton [cytosol] + Phenobarbital O-Glucuronide [cytosol]

837. beta-glucuronidase reaction product export P-Hydroxyphenobarbital, periplasmatic (OH_PBLtepp)
   P-Hydroxyphenobarbital [cytosol] → P-Hydroxyphenobarbital [periplasm]

838. P-Hydroxyphenobarbital diffusion extracellular to periplasm (OH_PBLtex)
   P-Hydroxyphenobarbital [extracellular space] ⇌ P-Hydroxyphenobarbital [periplasm]

839. Oxalate secretion by diffusion, periplasmatic (OXAtepp)
   oxalate(2-) [cytosol] → oxalate(2-) [periplasm]

840. oxalate(2-) diffusion extracellular to periplasm (OXAtex)
   oxalate(2-) [extracellular space] ⇌ oxalate(2-) [periplasm]

841. phenylacetate diffusion extracellular to periplasm (PACtex)
   phenylacetate [extracellular space] ⇌ phenylacetate [periplasm]

842. phenylacetate transport in via proton symporter, periplasmatic (PACt2rpp)
   proton [periplasm] + phenylacetate [periplasm] ⇌ proton [cytosol] + phenylacetate [cytosol]

843. Lead diffusion extracellular to periplasm (PBtex)
   Lead [extracellular space] ⇌ Lead [periplasm]

844. Lead (Pb+2) ABC transporter, periplasmatic (PBtpp)
   ATP [cytosol] + Water [cytosol] + Lead [cytosol] → ADP [cytosol] + proton [cytosol] + Lead [periplasm] + hydrogenphosphate [cytosol]

845. p-Cresol diffusion extracellular to periplasm (PCRESOLtex)
   p-Cresol [extracellular space] ⇌ p-Cresol [periplasm]

846. p-cresol transport via proton symport, periplasmatic (PCRESOLt2rpp)
   proton [periplasm] + p-Cresol [periplasm] ⇌ proton [cytosol] + p-Cresol [cytosol]

847. Protoheme diffusion extracellular to periplasm (PHEMEtex)
   Protoheme [extracellular space] ⇌ Protoheme [periplasm]

848. Heme transport via ABC system, periplasmatic (HEMEtipp)
   ATP [cytosol] + Water [cytosol] + Protoheme [periplasm] → ADP [cytosol] + proton [cytosol] + Protoheme [cytosol] + hydrogenphosphate [cytosol]

849. L-phenylalanine diffusion extracellular to periplasm (PHE_Ltex)
   L-phenylalanine [extracellular space] ⇌ L-phenylalanine [periplasm]

850. L-phenylalanine transport via proton symport, periplasmatic (PHEt2pp)
   proton [periplasm] + L-phenylalanine [periplasm] → proton [cytosol] + L-phenylalanine [cytosol]

851. Transport of L-Phenylalanine  via Diffusion, periplasmatic (PHEtecpp)
   L-phenylalanine [periplasm] ⇌ L-phenylalanine [cytosol]

852. 3-(3-Hydroxyphenyl)Propionate Glucuronide diffusion extracellular to periplasm (PHPPA_GLCtex)
   3-(3-Hydroxyphenyl)Propionate Glucuronide [extracellular space] ⇌ 3-(3-Hydroxyphenyl)Propionate Glucuronide [periplasm]

853. Glucuronate transport in via proton symport 3-(3-Hydroxyphenyl)Propionate Glucuronide, periplasmatic (PHPPA_GLCt2pp)
   proton [periplasm] + 3-(3-Hydroxyphenyl)Propionate Glucuronide [periplasm] → proton [cytosol] + 3-(3-Hydroxyphenyl)Propionate Glucuronide [cytosol]

854. beta-glucuronidase reaction product export 3-(3-hydroxyphenyl)propionate, periplasmatic (PHPPAtepp)
   p-hydroxyphenylpropionic acid [cytosol] → p-hydroxyphenylpropionic acid [periplasm]

855. p-hydroxyphenylpropionic acid diffusion extracellular to periplasm (PHPPAtex)
   p-hydroxyphenylpropionic acid [extracellular space] ⇌ p-hydroxyphenylpropionic acid [periplasm]

856. Phenacetin Glucuronide diffusion extracellular to periplasm (PHTN_GLCtex)
   Phenacetin Glucuronide [extracellular space] ⇌ Phenacetin Glucuronide [periplasm]

857. Glucuronate transport in via proton symport Phenacetin Glucuronide, periplasmatic (PHTN_GLCt2pp)
   proton [periplasm] + Phenacetin Glucuronide [periplasm] → proton [cytosol] + Phenacetin Glucuronide [cytosol]

858. Pimelate diffusion extracellular to periplasm (PIMEtex)
   Pimelate [extracellular space] ⇌ Pimelate [periplasm]

859. pimelate transport via diffusion, reversible, periplasmatic (PIMEtrpp)
   Pimelate [periplasm] ⇌ Pimelate [cytosol]

860. phosphate transport via ABC system, periplasmatic (PIabcpp)
   ATP [cytosol] + Water [cytosol] + hydrogenphosphate [periplasm] → ADP [cytosol] + proton [cytosol] + 2 hydrogenphosphate [cytosol]

861. PIt6b irreversible, periplasmatic (PIt6bipp)
   proton [periplasm] + hydrogenphosphate [periplasm] → proton [cytosol] + hydrogenphosphate [cytosol]

862. PIt7ir, periplasmatic (PIt7irpp)
   3 Sodium [periplasm] + hydrogenphosphate [periplasm] → 3 Sodium [cytosol] + hydrogenphosphate [cytosol]

863. hydrogenphosphate diffusion extracellular to periplasm (PItex)
   hydrogenphosphate [extracellular space] ⇌ hydrogenphosphate [periplasm]

864. (R)-Pantothenate diffusion extracellular to periplasm (PNTO_Rtex)
   (R)-Pantothenate [extracellular space] ⇌ (R)-Pantothenate [periplasm]

865. Pantothenate sodium symporter, periplasmatic (PNTOt4pp)
   Sodium [periplasm] + (R)-Pantothenate [periplasm] → Sodium [cytosol] + (R)-Pantothenate [cytosol]

866. Propionate transport via proton symport reversible, periplasmatic (PPAt2rpp)
   proton [cytosol] + Propionate [cytosol] ⇌ proton [periplasm] + Propionate [periplasm]

867. propionate diffusion extracellular to periplasm (PPAtex)
   Propionate [extracellular space] ⇌ Propionate [periplasm]

868. Diphosphate exporter, periplasmatic (PPItepp)
   Diphosphate [cytosol] → Diphosphate [periplasm]

869. Diphosphate diffusion extracellular to periplasm (PPItex)
   Diphosphate [extracellular space] ⇌ Diphosphate [periplasm]

870. Phenylpropanoate diffusion extracellular to periplasm (PPPNtex)
   Phenylpropanoate [extracellular space] ⇌ Phenylpropanoate [periplasm]

871. 3-phenylpropionate transport via proton symport, reversible, periplasmatic (PPPNt2rpp)
   proton [periplasm] + Phenylpropanoate [periplasm] ⇌ proton [cytosol] + Phenylpropanoate [cytosol]

872. Probenecid Acyl Beta-D-Glucuronide diffusion extracellular to periplasm (PROB_GLCtex)
   Probenecid Acyl Beta-D-Glucuronide [extracellular space] ⇌ Probenecid Acyl Beta-D-Glucuronide [periplasm]

873. Glucuronate transport in via proton symport Probenecid Acyl Beta-D-Glucuronide, periplasmatic (PROB_GLCt2pp)
   proton [periplasm] + Probenecid Acyl Beta-D-Glucuronide [periplasm] → proton [cytosol] + Probenecid Acyl Beta-D-Glucuronide [cytosol]

874. beta-glucuronidase reaction product export Probenecid, periplasmatic (PROBtepp)
   Probenecid [cytosol] → Probenecid [periplasm]

875. Probenecid diffusion extracellular to periplasm (PROBtex)
   Probenecid [extracellular space] ⇌ Probenecid [periplasm]

876. Prontosil Glucuronide diffusion extracellular to periplasm (PRONT_GLCtex)
   Prontosil Glucuronide [extracellular space] ⇌ Prontosil Glucuronide [periplasm]

877. Glucuronate transport in via proton symport Prontosil Glucuronide, periplasmatic (PRONT_GLCt2pp)
   proton [periplasm] + Prontosil Glucuronide [periplasm] → proton [cytosol] + Prontosil Glucuronide [cytosol]

878. beta-glucuronidase reaction product export Prontosil, periplasmatic (PRONTtepp)
   Prontosil [cytosol] → Prontosil [periplasm]

879. Prontosil diffusion extracellular to periplasm (PRONTtex)
   Prontosil [extracellular space] ⇌ Prontosil [periplasm]

880. Propranolol Glucuronide diffusion extracellular to periplasm (PROPL_GLCtex)
   Propranolol Glucuronide [extracellular space] ⇌ Propranolol Glucuronide [periplasm]

881. Glucuronate transport in via proton symport Propranolol Glucuronide, periplasmatic (PROPL_GLCt2pp)
   proton [periplasm] + Propranolol Glucuronide [periplasm] → proton [cytosol] + Propranolol Glucuronide [cytosol]

882. beta-glucuronidase reaction product export Propranolol, periplasmatic (PROPLtepp)
   Propranolol [cytosol] → Propranolol [periplasm]

883. Propranolol diffusion extracellular to periplasm (PROPLtex)
   Propranolol [extracellular space] ⇌ Propranolol [periplasm]

884. L-proline diffusion extracellular to periplasm (PRO_Ltex)
   L-proline [extracellular space] ⇌ L-proline [periplasm]

885. Transport of Proline via Pat4, periplasmatic (PROPAT4tepp)
   L-proline [periplasm] ⇌ L-proline [cytosol]

886. L-proline transport via ABC system, periplasmatic (PROabcpp)
   ATP [cytosol] + Water [cytosol] + L-proline [periplasm] → ADP [cytosol] + proton [cytosol] + hydrogenphosphate [cytosol] + L-proline [cytosol]

887. L proline transport in via proton symport, periplasmatic (PROt2pp)
   proton [periplasm] + L-proline [periplasm] → proton [cytosol] + L-proline [cytosol]

888. Na+/Proline-L Symporter, periplasmatic (PROt4pp)
   Sodium [periplasm] + L-proline [periplasm] → Sodium [cytosol] + L-proline [cytosol]

889. Paroxetine Mii Glucuronide diffusion extracellular to periplasm (PRX_MII_GLCtex)
   Paroxetine Mii Glucuronide [extracellular space] ⇌ Paroxetine Mii Glucuronide [periplasm]

890. Glucuronate transport in via proton symport Paroxetine Mii Glucuronide, periplasmatic (PRX_MII_GLCt2pp)
   proton [periplasm] + Paroxetine Mii Glucuronide [periplasm] → proton [cytosol] + Paroxetine Mii Glucuronide [cytosol]

891. beta-glucuronidase reaction product export Paroxetine Mii, periplasmatic (PRX_MIItepp)
   Paroxetine Mii [cytosol] → Paroxetine Mii [periplasm]

892. Paroxetine Mii diffusion extracellular to periplasm (PRX_MIItex)
   Paroxetine Mii [extracellular space] ⇌ Paroxetine Mii [periplasm]

893. Paroxetine Mi Glucuronide diffusion extracellular to periplasm (PRX_MI_GLCtex)
   Paroxetine Mi Glucuronide [extracellular space] ⇌ Paroxetine Mi Glucuronide [periplasm]

894. Glucuronate transport in via proton symport Paroxetine Mi Glucuronide, periplasmatic (PRX_MI_GLCt2pp)
   proton [periplasm] + Paroxetine Mi Glucuronide [periplasm] → proton [cytosol] + Paroxetine Mi Glucuronide [cytosol]

895. beta-glucuronidase reaction product export Paroxetine Mi, periplasmatic (PRX_MItepp)
   Paroxetine Mi [cytosol] → Paroxetine Mi [periplasm]

896. Paroxetine Mi diffusion extracellular to periplasm (PRX_MItex)
   Paroxetine Mi [extracellular space] ⇌ Paroxetine Mi [periplasm]

897. Putrescine diffusion extracellular to periplasm (PTRCtex)
   Putrescine [extracellular space] ⇌ Putrescine [periplasm]

898. Putrescine-ABC transport, periplasmatic (PTRCabcpp), EC 3.6.3.31
   ATP [cytosol] + Water [cytosol] + Putrescine [periplasm] → ADP [cytosol] + proton [cytosol] + hydrogenphosphate [cytosol] + Putrescine [cytosol]

899. putrescine excretion (cytosol to extracellular), periplasmatic (PTRCtex2pp)
   Putrescine [cytosol] → Putrescine [periplasm]

900. pitavastatin-glucuronide diffusion extracellular to periplasm (PTVSTGLUCtex)
   pitavastatin-glucuronide [extracellular space] ⇌ pitavastatin-glucuronide [periplasm]

901. Glucuronate transport in via proton symport pitavastatin-glucuronide, periplasmatic (PTVSTGLUCt2pp)
   proton [periplasm] + pitavastatin-glucuronide [periplasm] → proton [cytosol] + pitavastatin-glucuronide [cytosol]

902. beta-glucuronidase reaction product export pitavastatin, periplasmatic (PTVSTtepp)
   pitavastatin [cytosol] → pitavastatin [periplasm]

903. pitavastatin diffusion extracellular to periplasm (PTVSTtex)
   pitavastatin [extracellular space] ⇌ pitavastatin [periplasm]

904. pravastatin glucuronide diffusion extracellular to periplasm (PVSGLUCtex)
   pravastatin glucuronide [extracellular space] ⇌ pravastatin glucuronide [periplasm]

905. Glucuronate transport in via proton symport pravastatin glucuronide, periplasmatic (PVSGLUCt2pp)
   proton [periplasm] + pravastatin glucuronide [periplasm] → proton [cytosol] + pravastatin glucuronide [cytosol]

906. beta-glucuronidase reaction product export pravastatin, periplasmatic (PVStepp)
   pravastatin [cytosol] → pravastatin [periplasm]

907. pravastatin diffusion extracellular to periplasm (PVStex)
   pravastatin [extracellular space] ⇌ pravastatin [periplasm]

908. Pyridoxamine diffusion extracellular to periplasm (PYDAMtex)
   Pyridoxamine [extracellular space] ⇌ Pyridoxamine [periplasm]

909. Pyridoxamine transport via ECF transporter, periplasmatic (PYDAMabcpp)
   ATP [cytosol] + Water [cytosol] + Pyridoxamine [periplasm] → ADP [cytosol] + proton [cytosol] + hydrogenphosphate [cytosol] + Pyridoxamine [cytosol]

910. Pyridoxine diffusion extracellular to periplasm (PYDXNtex)
   Pyridoxine [extracellular space] ⇌ Pyridoxine [periplasm]

911. Pyridoxine transport via ECF transporter, periplasmatic (PYDXNabcpp)
   ATP [cytosol] + Water [cytosol] + Pyridoxine [periplasm] → ADP [cytosol] + proton [cytosol] + hydrogenphosphate [cytosol] + Pyridoxine [cytosol]

912. Pyridoxal diffusion extracellular to periplasm (PYDXtex)
   Pyridoxal [extracellular space] ⇌ Pyridoxal [periplasm]

913. Pyridoxal transport via ECF transporter, periplasmatic (PYDXabcpp)
   ATP [cytosol] + Water [cytosol] + Pyridoxal [periplasm] → ADP [cytosol] + proton [cytosol] + hydrogenphosphate [cytosol] + Pyridoxal [cytosol]

914. Lactam N-Glucuronide Of R406 diffusion extracellular to periplasm (R406_GLCtex)
   Lactam N-Glucuronide Of R406 [extracellular space] ⇌ Lactam N-Glucuronide Of R406 [periplasm]

915. Glucuronate transport in via proton symport Lactam N-Glucuronide Of R406, periplasmatic (R406_GLCt2pp)
   proton [periplasm] + Lactam N-Glucuronide Of R406 [periplasm] → proton [cytosol] + Lactam N-Glucuronide Of R406 [cytosol]

916. beta-glucuronidase reaction product export R406, periplasmatic (R406tepp)
   R406 [cytosol] → R406 [periplasm]

917. R406 diffusion extracellular to periplasm (R406tex)
   R406 [extracellular space] ⇌ R406 [periplasm]

918. Glucuronide R529 diffusion extracellular to periplasm (R529_GLCtex)
   Glucuronide R529 [extracellular space] ⇌ Glucuronide R529 [periplasm]

919. Glucuronate transport in via proton symport Glucuronide R529, periplasmatic (R529_GLCt2pp)
   proton [periplasm] + Glucuronide R529 [periplasm] → proton [cytosol] + Glucuronide R529 [cytosol]

920. beta-glucuronidase reaction product export R529, periplasmatic (R529tepp)
   R529 [cytosol] → R529 [periplasm]

921. R529 diffusion extracellular to periplasm (R529tex)
   R529 [extracellular space] ⇌ R529 [periplasm]

922. R788 (Fostamatinib) diffusion extracellular to periplasm (R788tex)
   R788 (Fostamatinib) [extracellular space] ⇌ R788 (Fostamatinib) [periplasm]

923. regorafenib-N-?î?Ö-glucuronide diffusion extracellular to periplasm (REGFNB_GLCtex)
   regorafenib-N-ß-glucuronide [extracellular space] ⇌ regorafenib-N-ß-glucuronide [periplasm]

924. Glucuronate transport in via proton symport regorafenib-glucuronide, periplasmatic (REGFNB_GLCt2pp)
   proton [periplasm] + regorafenib-N-ß-glucuronide [periplasm] → proton [cytosol] + regorafenib-N-ß-glucuronide [cytosol]

925. beta-glucuronidase reaction product export regorafenib, periplasmatic (REGFNBtepp)
   Regorafenib [cytosol] → Regorafenib [periplasm]

926. Regorafenib diffusion extracellular to periplasm (REGFNBtex)
   Regorafenib [extracellular space] ⇌ Regorafenib [periplasm]

927. Repaglinide Acyl-Beta-D-Glucuronide diffusion extracellular to periplasm (REP_GLCtex)
   Repaglinide Acyl-Beta-D-Glucuronide [extracellular space] ⇌ Repaglinide Acyl-Beta-D-Glucuronide [periplasm]

928. Glucuronate transport in via proton symport Repaglinide Acyl-Beta-D-Glucuronide, periplasmatic (REP_GLCt2pp)
   proton [periplasm] + Repaglinide Acyl-Beta-D-Glucuronide [periplasm] → proton [cytosol] + Repaglinide Acyl-Beta-D-Glucuronide [cytosol]

929. beta-glucuronidase reaction product export Repaglinide, periplasmatic (REPtepp)
   Repaglinide [cytosol] → Repaglinide [periplasm]

930. Repaglinide diffusion extracellular to periplasm (REPtex)
   Repaglinide [extracellular space] ⇌ Repaglinide [periplasm]

931. Riboflavin diffusion extracellular to periplasm (RIBFLVtex)
   Riboflavin [extracellular space] ⇌ Riboflavin [periplasm]

932. riboflavin transport in via proton symport reversible, periplasmatic (RIBFLVt2rpp)
   proton [periplasm] + Riboflavin [periplasm] ⇌ proton [cytosol] + Riboflavin [cytosol]

933. D-ribose diffusion extracellular to periplasm (RIB_Dtex)
   D-ribose [extracellular space] ⇌ D-ribose [periplasm]

934. D-ribose transport via ABC system, periplasmatic (RIBabcpp), EC 3.6.3.17
   ATP [cytosol] + Water [cytosol] + D-ribose [periplasm] → ADP [cytosol] + proton [cytosol] + hydrogenphosphate [cytosol] + D-ribose [cytosol]

935. D-ribose transport out via ABC system, periplasmatic (RIBABCtepp)
   ATP [cytosol] + Water [cytosol] + D-ribose [cytosol] → ADP [cytosol] + proton [cytosol] + hydrogenphosphate [cytosol] + D-ribose [periplasm]

936. L-Rhamnose diffusion extracellular to periplasm (RMNtex)
   L-Rhamnose [extracellular space] ⇌ L-Rhamnose [periplasm]

937. L-rhamnose transport via proton symport, periplasmatic (RMNt2pp)
   proton [periplasm] + L-Rhamnose [periplasm] ⇌ proton [cytosol] + L-Rhamnose [cytosol]

938. SKF 104557 Carbamyl Glucuronide diffusion extracellular to periplasm (RPN_104557_CB_GLCtex)
   SKF 104557 Carbamyl Glucuronide [extracellular space] ⇌ SKF 104557 Carbamyl Glucuronide [periplasm]

939. Glucuronate transport in via proton symport SKF 104557 Carbamyl Glucuronide, periplasmatic (RPN_104557_CB_GLCt2pp)
   proton [periplasm] + SKF 104557 Carbamyl Glucuronide [periplasm] → proton [cytosol] + SKF 104557 Carbamyl Glucuronide [cytosol]

940. beta-glucuronidase reaction product export SKF 104557  (N-Despropyl Ropinirole), periplasmatic (RPN_104557tepp)
   SKF 104557 (N-Despropyl Ropinirole) [cytosol] → SKF 104557 (N-Despropyl Ropinirole) [periplasm]

941. SKF 104557  (N-Despropyl Ropinirole) diffusion extracellular to periplasm (RPN_104557tex)
   SKF 104557 (N-Despropyl Ropinirole) [extracellular space] ⇌ SKF 104557 (N-Despropyl Ropinirole) [periplasm]

942. SKF 96990 Glucuronide diffusion extracellular to periplasm (RPN_96990_GLCtex)
   SKF 96990 Glucuronide [extracellular space] ⇌ SKF 96990 Glucuronide [periplasm]

943. Glucuronate transport in via proton symport SKF 96990 Glucuronide, periplasmatic (RPN_96990_GLCt2pp)
   proton [periplasm] + SKF 96990 Glucuronide [periplasm] → proton [cytosol] + SKF 96990 Glucuronide [cytosol]

944. beta-glucuronidase reaction product export SKF 96990, periplasmatic (RPN_96990tepp)
   SKF 96990 [cytosol] → SKF 96990 [periplasm]

945. SKF 96990 diffusion extracellular to periplasm (RPN_96990tex)
   SKF 96990 [extracellular space] ⇌ SKF 96990 [periplasm]

946. SKF 89124 Glucuronide diffusion extracellular to periplasm (RPN_OH_GLCtex)
   SKF 89124 Glucuronide [extracellular space] ⇌ SKF 89124 Glucuronide [periplasm]

947. Glucuronate transport in via proton symport SKF 89124 Glucuronide, periplasmatic (RPN_OH_GLCt2pp)
   proton [periplasm] + SKF 89124 Glucuronide [periplasm] → proton [cytosol] + SKF 89124 Glucuronide [cytosol]

948. beta-glucuronidase reaction product export Hydroxy Ropinirole, periplasmatic (RPN_OHtepp)
   Hydroxy Ropinirole [cytosol] → Hydroxy Ropinirole [periplasm]

949. Hydroxy Ropinirole diffusion extracellular to periplasm (RPN_OHtex)
   Hydroxy Ropinirole [extracellular space] ⇌ Hydroxy Ropinirole [periplasm]

950. rosuvastatin-glucuronide diffusion extracellular to periplasm (RSVGLUCtex)
   rosuvastatin-glucuronide [extracellular space] ⇌ rosuvastatin-glucuronide [periplasm]

951. Glucuronate transport in via proton symport rosuvastatin-glucuronide, periplasmatic (RSVGLUCt2pp)
   proton [periplasm] + rosuvastatin-glucuronide [periplasm] → proton [cytosol] + rosuvastatin-glucuronide [cytosol]

952. beta-glucuronidase reaction product export rosuvastatin, periplasmatic (RSVtepp)
   rosuvastatin [cytosol] → rosuvastatin [periplasm]

953. rosuvastatin diffusion extracellular to periplasm (RSVtex)
   rosuvastatin [extracellular space] ⇌ rosuvastatin [periplasm]

954. R-6-Hydroxywarfarin Glucuronate diffusion extracellular to periplasm (R_6OH_WARF_GLCtex)
   R-6-Hydroxywarfarin Glucuronate [extracellular space] ⇌ R-6-Hydroxywarfarin Glucuronate [periplasm]

955. Glucuronate transport in via proton symport R-6-Hydroxywarfarin Glucuronate, periplasmatic (R_6OH_WARF_GLCt2pp)
   R-6-Hydroxywarfarin Glucuronate [periplasm] + proton [periplasm] → R-6-Hydroxywarfarin Glucuronate [cytosol] + proton [cytosol]

956. beta-glucuronidase reaction product export R-6-Hydroxywarfarin, periplasmatic (R_6OH_WARFtepp)
   R-6-Hydroxywarfarin [cytosol] → R-6-Hydroxywarfarin [periplasm]

957. R-6-Hydroxywarfarin diffusion extracellular to periplasm (R_6OH_WARFtex)
   R-6-Hydroxywarfarin [extracellular space] ⇌ R-6-Hydroxywarfarin [periplasm]

958. R-7-Hydroxy Warfarin Glucuronate diffusion extracellular to periplasm (R_7OH_WARF_GLCtex)
   R-7-Hydroxy Warfarin Glucuronate [extracellular space] ⇌ R-7-Hydroxy Warfarin Glucuronate [periplasm]

959. Glucuronate transport in via proton symport R-7-Hydroxy Warfarin Glucuronate, periplasmatic (R_7OH_WARF_GLCt2pp)
   R-7-Hydroxy Warfarin Glucuronate [periplasm] + proton [periplasm] → R-7-Hydroxy Warfarin Glucuronate [cytosol] + proton [cytosol]

960. beta-glucuronidase reaction product export R-7-Hydroxywarfarin, periplasmatic (R_7OH_WARFtepp)
   R-7-Hydroxywarfarin [cytosol] → R-7-Hydroxywarfarin [periplasm]

961. R-7-Hydroxywarfarin diffusion extracellular to periplasm (R_7OH_WARFtex)
   R-7-Hydroxywarfarin [extracellular space] ⇌ R-7-Hydroxywarfarin [periplasm]

962. R-8-Hydroxywarfarin Glucuronate diffusion extracellular to periplasm (R_8OH_WARF_GLCtex)
   R-8-Hydroxywarfarin Glucuronate [extracellular space] ⇌ R-8-Hydroxywarfarin Glucuronate [periplasm]

963. Glucuronate transport in via proton symport R-8-Hydroxywarfarin Glucuronate, periplasmatic (R_8OH_WARF_GLCt2pp)
   R-8-Hydroxywarfarin Glucuronate [periplasm] + proton [periplasm] → R-8-Hydroxywarfarin Glucuronate [cytosol] + proton [cytosol]

964. beta-glucuronidase reaction product export R-8-Hydroxywarfarin, periplasmatic (R_8OH_WARFtepp)
   R-8-Hydroxywarfarin [cytosol] → R-8-Hydroxywarfarin [periplasm]

965. R-8-Hydroxywarfarin diffusion extracellular to periplasm (R_8OH_WARFtex)
   R-8-Hydroxywarfarin [extracellular space] ⇌ R-8-Hydroxywarfarin [periplasm]

966. Salicin diffusion extracellular to periplasm (SALCNtex)
   Salicin [extracellular space] ⇌ Salicin [periplasm]

967. salicin transport via PEP:Pyr PTS, periplasmatic (SALCptspp)
   Phosphoenolpyruvate [cytosol] + Salicin [periplasm] → Pyruvate [cytosol] + Salicin 6-phosphate [cytosol]

968. D-glucitol diffusion extracellular to periplasm (SBT_Dtex)
   D-glucitol [extracellular space] ⇌ D-glucitol [periplasm]

969. D sorbitol transport via PEPPyr PTS, periplasmatic (SBTptspp)
   Phosphoenolpyruvate [cytosol] + D-glucitol [periplasm] → Pyruvate [cytosol] + D-Sorbitol 6-phosphate [cytosol]

970. beta-glucuronidase reaction product export Sb-611855 (Intermediate Of M3), periplasmatic (SB_611855tepp)
   Sb-611855 (Intermediate Of M3) [cytosol] → Sb-611855 (Intermediate Of M3) [periplasm]

971. Sb-611855 (Intermediate Of M3) diffusion extracellular to periplasm (SB_611855tex)
   Sb-611855 (Intermediate Of M3) [extracellular space] ⇌ Sb-611855 (Intermediate Of M3) [periplasm]

972. beta-glucuronidase reaction product export Sb_Y (Intermediate Of M4), periplasmatic (SB_Ytepp)
   Sb_Y (Intermediate Of M4) [cytosol] → Sb_Y (Intermediate Of M4) [periplasm]

973. Sb_Y (Intermediate Of M4) diffusion extracellular to periplasm (SB_Ytex)
   Sb_Y (Intermediate Of M4) [extracellular space] ⇌ Sb_Y (Intermediate Of M4) [periplasm]